A KEGG organism pathway
Organism: Wolbachia endosymbiont of Carposina sasakii (Prokaryotes > Bacteria > Alphaproteobacteria > Wolbachia)
Projected from a reference pathway through KEGG orthologs, so not all of it need apply to this organism.

## Reaction sequence 1
1. 5-Phospho-alpha-D-ribose 1-diphosphate + L-Glutamine => 5-Phosphoribosylamine. 5-Phosphoribosylamine + Diphosphate + L-Glutamate <=> L-Glutamine + 5-Phospho-alpha-D-ribose 1-diphosphate + H2O (R01072, EC 2.4.2.14). Catalysed by amidophosphoribosyltransferase: wCauA_00630.
2. 5-Phosphoribosylamine => 5'-Phosphoribosylglycinamide. ATP + 5-Phosphoribosylamine + Glycine <=> ADP + Orthophosphate + 5'-Phosphoribosylglycinamide (R04144, EC 6.3.4.13). Catalysed by phosphoribosylamine---glycine ligase: purD (wCauA_02500).
3. 5'-Phosphoribosylglycinamide => 5'-Phosphoribosyl-N-formylglycinamide. 10-Formyltetrahydrofolate + 5'-Phosphoribosylglycinamide <=> Tetrahydrofolate + 5'-Phosphoribosyl-N-formylglycinamide (R04325, EC 2.1.2.2). Catalysed by phosphoribosylglycinamide formyltransferase 1: wCauA_04680.
4. 5'-Phosphoribosyl-N-formylglycinamide => 2-(Formamido)-N1-(5'-phosphoribosyl)acetamidine. ATP + 5'-Phosphoribosyl-N-formylglycinamide + L-Glutamine + H2O <=> ADP + Orthophosphate + 2-(Formamido)-N1-(5'-phosphoribosyl)acetamidine + L-Glutamate (R04463, EC 6.3.5.3). Catalysed by phosphoribosylformylglycinamidine synthase subunit PurQ / glutaminase: wCauA_00045; phosphoribosylformylglycinamidine synthase subunit PurSL: wCauA_06730.
5. 2-(Formamido)-N1-(5'-phosphoribosyl)acetamidine => Aminoimidazole ribotide. ATP + 2-(Formamido)-N1-(5'-phosphoribosyl)acetamidine <=> ADP + Orthophosphate + Aminoimidazole ribotide (R04208, EC 6.3.3.1). Catalysed by phosphoribosylformylglycinamidine cyclo-ligase: wCauA_00020.
6. Aminoimidazole ribotide => 5-Carboxyamino-1-(5-phospho-D-ribosyl)imidazole. ATP + Aminoimidazole ribotide + HCO3- <=> ADP + Orthophosphate + 5-Carboxyamino-1-(5-phospho-D-ribosyl)imidazole (R07404, EC 6.3.4.18). Catalysed by 5-(carboxyamino)imidazole ribonucleotide synthase: wCauA_00485.
7. 5-Carboxyamino-1-(5-phospho-D-ribosyl)imidazole <=> 1-(5-Phospho-D-ribosyl)-5-amino-4-imidazolecarboxylate (R07405, EC 5.4.99.18). Catalysed by 5-(carboxyamino)imidazole ribonucleotide mutase: purE (wCauA_03030).
8. 1-(5-Phospho-D-ribosyl)-5-amino-4-imidazolecarboxylate <=> 1-(5'-Phosphoribosyl)-5-amino-4-(N-succinocarboxamide)-imidazole. ATP + 1-(5-Phospho-D-ribosyl)-5-amino-4-imidazolecarboxylate + L-Aspartate <=> ADP + Orthophosphate + 1-(5'-Phosphoribosyl)-5-amino-4-(N-succinocarboxamide)-imidazole (R04591, EC 6.3.2.6). Catalysed by phosphoribosylaminoimidazole-succinocarboxamide synthase: wCauA_00025.
9. 1-(5'-Phosphoribosyl)-5-amino-4-(N-succinocarboxamide)-imidazole <=> 1-(5'-Phosphoribosyl)-5-amino-4-imidazolecarboxamide. 1-(5'-Phosphoribosyl)-5-amino-4-(N-succinocarboxamide)-imidazole <=> Fumarate + 1-(5'-Phosphoribosyl)-5-amino-4-imidazolecarboxamide (R04559, EC 4.3.2.2). Catalysed by adenylosuccinate lyase: wCauA_04575.
10. 1-(5'-Phosphoribosyl)-5-amino-4-imidazolecarboxamide => 1-(5'-Phosphoribosyl)-5-formamido-4-imidazolecarboxamide. 10-Formyltetrahydrofolate + 1-(5'-Phosphoribosyl)-5-amino-4-imidazolecarboxamide <=> Tetrahydrofolate + 1-(5'-Phosphoribosyl)-5-formamido-4-imidazolecarboxamide (R04560, EC 2.1.2.3). Catalysed by phosphoribosylaminoimidazolecarboxamide formyltransferase / IMP cyclohydrolase: purH (wCauA_06570).
11. 1-(5'-Phosphoribosyl)-5-formamido-4-imidazolecarboxamide <=> IMP. IMP + H2O <=> 1-(5'-Phosphoribosyl)-5-formamido-4-imidazolecarboxamide (R01127, EC 3.5.4.10). Catalysed by phosphoribosylaminoimidazolecarboxamide formyltransferase / IMP cyclohydrolase: purH.

## Reaction sequence 2
1. IMP => Xanthosine 5'-phosphate. IMP + NAD+ + H2O <=> Xanthosine 5'-phosphate + NADH + H+ (R01130, EC 1.1.1.205). Catalysed by IMP dehydrogenase: guaB (wCauA_02635).
2. Xanthosine 5'-phosphate => GMP. ATP + Xanthosine 5'-phosphate + Ammonia <=> AMP + Diphosphate + GMP (R01230, EC 6.3.5.2). Catalysed by GMP synthase (glutamine-hydrolysing): guaA (wCauA_02735). Alternatively: ATP + Xanthosine 5'-phosphate + L-Glutamine + H2O <=> AMP + Diphosphate + GMP + L-Glutamate (R01231, EC 6.3.5.2). Catalysed by GMP synthase (glutamine-hydrolysing): guaA.
3. GMP <=> GDP. ATP + GMP <=> ADP + GDP (R00332, EC 2.7.4.8). Catalysed by guanylate kinase: wCauA_05810.
4. GDP <=> GTP. ATP + GDP <=> ADP + GTP (R00330, EC 2.7.4.6). Catalysed by nucleoside-diphosphate kinase: wCauA_00825.

## Reaction sequence 3
1. IMP => N6-(1,2-Dicarboxyethyl)-AMP. GTP + IMP + L-Aspartate <=> GDP + Orthophosphate + N6-(1,2-Dicarboxyethyl)-AMP (R01135, EC 6.3.4.4). Catalysed by adenylosuccinate synthase: wCauA_04185.
2. N6-(1,2-Dicarboxyethyl)-AMP => AMP. N6-(1,2-Dicarboxyethyl)-AMP <=> Fumarate + AMP (R01083, EC 4.3.2.2). Catalysed by adenylosuccinate lyase: wCauA_04575.
3. AMP <=> ADP. ATP + AMP <=> 2 ADP (R00127, EC 2.7.4.3). Catalysed by adenylate kinase: wCauA_03780.
4. ADP <=> ATP. ATP + NDP <=> ADP + Nucleoside triphosphate (R00331, EC 2.7.4.6). Catalysed by nucleoside-diphosphate kinase: wCauA_00825.

## Reaction sequence 4
1. ADP => dADP. dADP + Thioredoxin disulfide + H2O <=> Thioredoxin + ADP (R02017, EC 1.17.4.1). Catalysed by ribonucleoside-diphosphate reductase alpha chain: wCauA_02740; ribonucleoside-diphosphate reductase beta chain: wCauA_03350.
2. dADP <=> dATP. ATP + dADP <=> ADP + dATP (R01137, EC 2.7.4.6). Catalysed by nucleoside-diphosphate kinase: wCauA_00825.
3. New starting compound: GDP => dGDP. dGDP + Thioredoxin disulfide + H2O <=> GDP + Thioredoxin (R02019, EC 1.17.4.1). Catalysed by ribonucleoside-diphosphate reductase alpha chain: wCauA_02740; ribonucleoside-diphosphate reductase beta chain: wCauA_03350.
4. dGDP <=> dGTP. ATP + dGDP <=> ADP + dGTP (R01857, EC 2.7.4.6). Catalysed by nucleoside-diphosphate kinase: wCauA_00825.
5. New starting compound: CDP => dCDP. dCDP + Thioredoxin disulfide + H2O <=> Thioredoxin + CDP (R02024, EC 1.17.4.1). Catalysed by ribonucleoside-diphosphate reductase alpha chain: wCauA_02740; ribonucleoside-diphosphate reductase beta chain: wCauA_03350.
6. dCDP => dCTP. ATP + dCDP <=> ADP + dCTP (R02326, EC 2.7.4.6). Catalysed by nucleoside-diphosphate kinase: wCauA_00825.
7. New starting compound: UDP => dUDP. dUDP + Thioredoxin disulfide + H2O <=> Thioredoxin + UDP (R02018, EC 1.17.4.1). Catalysed by ribonucleoside-diphosphate reductase alpha chain: wCauA_02740; ribonucleoside-diphosphate reductase beta chain: wCauA_03350.
8. dUDP => dUTP. ATP + dUDP <=> ADP + dUTP (R02331, EC 2.7.4.6). Catalysed by nucleoside-diphosphate kinase: wCauA_00825.

## Further reactions
- IMP => Inosine. IMP + H2O <=> Inosine + Orthophosphate (R01126, EC 3.1.3.5). Catalysed by 5'/3'-nucleotidase: surE (wCauA_06940).
- AMP => Adenosine. AMP + H2O <=> Adenosine + Orthophosphate (R00183, EC 3.1.3.5). Catalysed by 5'/3'-nucleotidase: surE.
- GMP => Guanosine. GMP + H2O <=> Guanosine + Orthophosphate (R01227, EC 3.1.3.5). Catalysed by 5'/3'-nucleotidase: surE.
- D-Ribose 5-phosphate => 5-Phospho-alpha-D-ribose 1-diphosphate. ATP + D-Ribose 5-phosphate <=> AMP + 5-Phospho-alpha-D-ribose 1-diphosphate (R01049, EC 2.7.6.1). Catalysed by ribose-phosphate pyrophosphokinase: prs (wCauA_02470).
- dAMP <=> dADP. ATP + dAMP <=> ADP + dADP (R01547, EC 2.7.4.3). Catalysed by adenylate kinase: wCauA_03780.
- dAMP <=> Deoxyadenosine. dAMP + H2O <=> Deoxyadenosine + Orthophosphate (R02088, EC 3.1.3.5). Catalysed by 5'/3'-nucleotidase: surE.
- Xanthosine 5'-phosphate => Xanthosine. Xanthosine 5'-phosphate + H2O <=> Xanthosine + Orthophosphate (R02719, EC 3.1.3.5). Catalysed by 5'/3'-nucleotidase: surE.
- dGMP <=> Deoxyguanosine. dGMP + H2O <=> Deoxyguanosine + Orthophosphate (R01968, EC 3.1.3.5). Catalysed by 5'/3'-nucleotidase: surE.
- dGMP <=> dGDP. ATP + dGMP <=> ADP + dGDP (R02090, EC 2.7.4.8). Catalysed by guanylate kinase: wCauA_05810.
- N6-Succino-2-amino-2'-deoxyadenylate => dZMP. N6-Succino-2-amino-2'-deoxyadenylate <=> dZMP + Fumarate (R12851, EC 4.3.2.2). Catalysed by adenylosuccinate lyase: wCauA_04575.
- dZMP => dZDP. dZMP + ATP <=> dZDP + ADP (R12852, EC 2.7.4.8). Catalysed by guanylate kinase: wCauA_05810.
- dZDP => dZTP. dZDP + ATP <=> dZTP + ADP (R12853, EC 2.7.4.6). Catalysed by nucleoside-diphosphate kinase: wCauA_00825.
- dGTP => Deoxyguanosine. dGTP + H2O <=> Deoxyguanosine + Triphosphate (R01856, EC 3.1.5.1). Catalysed by dGTPase: wCauA_03550.
- IDP <=> ITP. ATP + IDP <=> ADP + ITP (R00722, EC 2.7.4.6). Catalysed by nucleoside-diphosphate kinase: wCauA_00825.
- dIDP <=> dITP. ATP + dIDP <=> ADP + dITP (R03530, EC 2.7.4.6). Catalysed by nucleoside-diphosphate kinase: wCauA_00825.
- 3'-AMP => Adenosine. 3'-AMP + H2O <=> Adenosine + Orthophosphate (R01562, EC 3.1.3.6). Catalysed by 5'/3'-nucleotidase: surE.
- Guanosine 3'-phosphate => Guanosine. Guanosine 3'-phosphate + H2O <=> Guanosine + Orthophosphate (R02148, EC 3.1.3.6). Catalysed by 5'/3'-nucleotidase: surE.

Name of this pathway: Purine metabolism - Wolbachia endosymbiont of Carposina sasakii
KEGG pathway wec00230
Class: Metabolism > Nucleotide metabolism

## Modules complete in this genome
- De novo purine biosynthesis, PRPP + glutamine => IMP (M00048)
- Adenine ribonucleotide biosynthesis, IMP => ADP,ATP (M00049)
- Guanine ribonucleotide biosynthesis, IMP => GDP,GTP (M00050)
- Deoxyribonucleotide biosynthesis, ADP/GDP/CDP/UDP => dATP/dGTP/dCTP/dUTP (M00053)
- PRPP biosynthesis, ribose-5P => PRPP (M00005)
